A KEGG organism pathway
Organism: Amycolatopsis sp. CA-230715 (Prokaryotes > Bacteria > Actinomycetota > Amycolatopsis)
Genes are placed on KEGG's reference pathway by orthology. The organism may not use every step.
Only part of this genome's gene assignments is listed here.

## Reaction sequence 1 (genes listed for only part of it)
1) 5-Phospho-alpha-D-ribose 1-diphosphate <=> 1-(5-Phospho-D-ribosyl)-ATP. 1-(5-Phospho-D-ribosyl)-ATP + Diphosphate <=> ATP + 5-Phospho-alpha-D-ribose 1-diphosphate (R01071, EC 2.4.2.17). Catalysed by ATP phosphoribosyltransferase: hisG (HUW46_08915).
2) 1-(5-Phospho-D-ribosyl)-ATP => Phosphoribosyl-AMP. 1-(5-Phospho-D-ribosyl)-ATP + H2O <=> Phosphoribosyl-AMP + Diphosphate (R04035, EC 3.6.1.31). Catalysed by phosphoribosyl-ATP pyrophosphohydrolase: hisE (HUW46_08916).
3) Phosphoribosyl-AMP => 5-(5-Phospho-D-ribosylaminoformimino)-1-(5-phosphoribosyl)-imidazole-4-carboxamide. Phosphoribosyl-AMP + H2O <=> 5-(5-Phospho-D-ribosylaminoformimino)-1-(5-phosphoribosyl)-imidazole-4-carboxamide (R04037, EC 3.5.4.19). Catalysed by phosphoribosyl-AMP cyclohydrolase: hisI (HUW46_06609).
4) 5-(5-Phospho-D-ribosylaminoformimino)-1-(5-phosphoribosyl)-imidazole-4-carboxamide => N-(5'-Phospho-D-1'-ribulosylformimino)-5-amino-1-(5''-phospho-D-ribosyl)-4-imidazolecarboxamide. Reaction R04640.
5) N-(5'-Phospho-D-1'-ribulosylformimino)-5-amino-1-(5''-phospho-D-ribosyl)-4-imidazolecarboxamide => D-erythro-1-(Imidazol-4-yl)glycerol 3-phosphate. N-(5'-Phospho-D-1'-ribulosylformimino)-5-amino-1-(5''-phospho-D-ribosyl)-4-imidazolecarboxamide + L-Glutamine <=> D-erythro-1-(Imidazol-4-yl)glycerol 3-phosphate + 1-(5'-Phosphoribosyl)-5-amino-4-imidazolecarboxamide + L-Glutamate (R04558, EC 4.3.2.10). Catalysed by imidazole glycerol-phosphate synthase subunit HisF: hisF (HUW46_06608); imidazole glycerol-phosphate synthase subunit HisH: hisH (HUW46_06601).
6) D-erythro-1-(Imidazol-4-yl)glycerol 3-phosphate => 3-(Imidazol-4-yl)-2-oxopropyl phosphate. D-erythro-1-(Imidazol-4-yl)glycerol 3-phosphate <=> 3-(Imidazol-4-yl)-2-oxopropyl phosphate + H2O (R03457, EC 4.2.1.19). Catalysed by imidazoleglycerol-phosphate dehydratase: hisB (HUW46_01507).
7) 3-(Imidazol-4-yl)-2-oxopropyl phosphate <=> L-Histidinol phosphate. L-Histidinol phosphate + 2-Oxoglutarate <=> 3-(Imidazol-4-yl)-2-oxopropyl phosphate + L-Glutamate (R03243, EC 2.6.1.9). Catalysed by histidinol-phosphate aminotransferase: hisC_1 (HUW46_01280), hisC_2 (HUW46_01508), HUW46_01740, pat (HUW46_03503).
8) L-Histidinol phosphate => L-Histidinol. L-Histidinol phosphate + H2O <=> L-Histidinol + Orthophosphate (R03013, EC 3.1.3.15). Catalysed by histidinol-phosphatase: hisN (HUW46_02713).
9) L-Histidinol => L-Histidinal. L-Histidinol + NAD+ <=> L-Histidinal + NADH + H+ (R03012, EC 1.1.1.23). Catalysed by histidinol dehydrogenase: hisD (HUW46_01509).
10) L-Histidinal => L-Histidine. L-Histidinal + H2O + NAD+ <=> L-Histidine + NADH + H+ (R01163, EC 1.1.1.23). Catalysed by histidinol dehydrogenase: hisD.

## Reaction sequence 2 (genes listed for only part of it)
1) L-Glutamate + L-Cysteine => gamma-L-Glutamyl-L-cysteine. ATP + L-Glutamate + L-Cysteine <=> ADP + Orthophosphate + gamma-L-Glutamyl-L-cysteine (R00894, EC 6.3.2.2). Catalysed by glutamate---cysteine ligase: egtA (HUW46_08962).
2) New starting compound: L-Histidine => Hercynine. L-Histidine + 3 S-Adenosyl-L-methionine + H+ <=> Hercynine + 3 S-Adenosyl-L-homocysteine (R01169, EC 2.1.1.44). Catalysed by L-histidine Nalpha-methyltransferase: egtD (HUW46_08959).
3) gamma-L-Glutamyl-L-cysteine + Hercynine => gamma-L-Glutamyl-S-(hercyn-2-yl)-L-cysteine S-oxide. Hercynine + gamma-L-Glutamyl-L-cysteine + Oxygen <=> gamma-L-Glutamyl-S-(hercyn-2-yl)-L-cysteine S-oxide + H2O (R11013, EC 1.14.99.50). Catalysed by gamma-glutamyl hercynylcysteine S-oxide synthase: egtB (HUW46_08961).
4) gamma-L-Glutamyl-S-(hercyn-2-yl)-L-cysteine S-oxide => S-(Hercyn-2-yl)-L-cysteine S-oxide. gamma-L-Glutamyl-S-(hercyn-2-yl)-L-cysteine S-oxide + H2O <=> S-(Hercyn-2-yl)-L-cysteine S-oxide + L-Glutamate (R11021, EC 3.5.1.118). Catalysed by gamma-glutamyl hercynylcysteine S-oxide hydrolase: egtC (HUW46_08960).
5) S-(Hercyn-2-yl)-L-cysteine S-oxide => Ergothioneine. Reaction R11023.

## Reaction sequence 3 (genes listed for only part of it)
1) L-Histidine => Urocanate. L-Histidine <=> Urocanate + Ammonia (R01168, EC 4.3.1.3). Catalysed by histidine ammonia-lyase: hutH_1 (HUW46_02409), hutH_3 (HUW46_08337).
2) Urocanate => 4-Imidazolone-5-propanoate. 4-Imidazolone-5-propanoate <=> Urocanate + H2O (R02914, EC 4.2.1.49). Catalysed by urocanate hydratase: hutU (HUW46_02408).
3) 4-Imidazolone-5-propanoate => N-Formimino-L-glutamate. 4-Imidazolone-5-propanoate + H2O <=> N-Formimino-L-glutamate (R02288, EC 3.5.2.7). Catalysed by imidazolonepropionase: hutI_1 (HUW46_02405).
4) N-Formimino-L-glutamate => N-Formyl-L-glutamate. Reaction R02286.
5) N-Formyl-L-glutamate => L-Glutamate. Reaction R00525.

## Further reactions
* Imidazole-4-acetaldehyde => Imidazole-4-acetate. Imidazole-4-acetaldehyde + NAD+ + H2O <=> Imidazole-4-acetate + NADH + H+ (R04065, EC 1.2.1.3). Catalysed by aldehyde dehydrogenase (NAD+): puuC_1 (HUW46_00940), aldA (HUW46_02820), betB_3 (HUW46_08235).
* N-Methylhistamine => Methylimidazole acetaldehyde. N-Methylhistamine + H2O + Oxygen <=> Methylimidazole acetaldehyde + Ammonia + Hydrogen peroxide (R04674, EC 1.4.3.4). Catalysed by monoamine oxidase: aofH_1 (HUW46_07231), aofH_2 (HUW46_08259).

Name of this pathway: Histidine metabolism - Amycolatopsis sp. CA-230715
KEGG pathway amyz00340
Class: Metabolism > Amino acid metabolism

## Modules complete in this genome
* Histidine biosynthesis, PRPP => histidine (M00026)
